AGORA2 Staphylococcus aureus M0823: Transport, extracellular (part 2 of 2)
Organism: Staphylococcus aureus M0823
190 reactions and 146 genes.

- ATP [cytosol] + Glycylproline [extracellular space] + H2O [cytosol] → ADP [cytosol] + Glycylproline [cytosol] + H+ [cytosol] + phosphate [cytosol]. Glycyl-L-proline transport via ABC system, encoded by (U3K_RS08765 or U3K_RS08785) or (U3K_RS08795 or U3K_RS08755) or (U3K_RS08760 or U3K_RS08780) or U3K_RS16795 or (U3K_RS05220 or U3K_RS08770 or U3K_RS08775).
- ATP [cytosol] + Glycyl-L-tyrosine [extracellular space] + H2O [cytosol] → ADP [cytosol] + Glycyl-L-tyrosine [cytosol] + H+ [cytosol] + phosphate [cytosol]. Glycyl-L-tyrosine transport via ABC system, encoded by (U3K_RS08785 or U3K_RS08765) or (U3K_RS08755 or U3K_RS08795) or (U3K_RS08760 or U3K_RS08780) or U3K_RS16795 or (U3K_RS08770 or U3K_RS08775 or U3K_RS05220).
- Glycine [extracellular space] + H+ [extracellular space] ⇌ Glycine [cytosol] + H+ [cytosol]. Glycine Reversible Transport via Proton Symport, encoded by 1158699.3.1722_7.peg or 1158699.3.2453_7.peg.
- H2O [extracellular space] ⇌ H2O [cytosol]. H2O Transport via Diffusion, no gene assigned.
- Hydrogen sulfide [extracellular space] ⇌ Hydrogen sulfide [cytosol]. h2s transport (diffusion), no gene assigned.
- ATP [cytosol] + H2O [cytosol] + Protoheme [extracellular space] → ADP [cytosol] + H+ [cytosol] + Protoheme [cytosol] + phosphate [cytosol]. Heme transport via ABC system (EC 3.6.3.41), encoded by U3K_RS15390 and U3K_RS15395 and (U3K_RS15400 or U3K_RS09000 or U3K_RS04620).
- ATP [cytosol] + H2O [cytosol] + Hg2+ [cytosol] → ADP [cytosol] + H+ [cytosol] + Hg2+ [extracellular space] + phosphate [cytosol]. Mercury (Hg+2) ABC transporter, encoded by U3K_RS17235.
- L-histidine [cytosol] ⇌ L-histidine [extracellular space]. Transport of L-Histidine by Y+ Transporter, encoded by 1158699.3.2331_16.peg.
- H+ [extracellular space] + L-isoleucine [extracellular space] ⇌ H+ [cytosol] + L-isoleucine [cytosol]. L-isoleucine reversible transport via proton symport, encoded by U3K_RS04970 or U3K_RS11220 or U3K_RS05550.
- L-isoleucine [extracellular space] + Sodium [extracellular space] → L-isoleucine [cytosol] + Sodium [cytosol]. Transport of L-Isoleucine  via Sodium Symport, encoded by 1158699.3.1383_27.peg.
- H+ [extracellular space] + Inosine [extracellular space] ⇌ H+ [cytosol] + Inosine [cytosol]. Inosine Transport in via Proton Symport, Reversible, encoded by U3K_RS06550.
- Lactose [extracellular space] + Phosphoenolpyruvate [cytosol] → Lactose 6-phosphate [cytosol] + Pyruvate [cytosol]. Lactose transport via PEP:Pyr PTS (EC 2.8.3.1), encoded by U3K_RS15465 or U3K_RS15470 or U3K_RS15465.
- H+ [extracellular space] + L-leucine [extracellular space] ⇌ H+ [cytosol] + L-leucine [cytosol]. L-leucine reversible transport via proton symport, encoded by U3K_RS05550 or U3K_RS11220 or U3K_RS04970.
- L-leucine [extracellular space] + Sodium [extracellular space] → L-leucine [cytosol] + Sodium [cytosol]. Transport of L-Leucine via Sodium Symport, encoded by 1158699.3.1383_27.peg.
- H+ [extracellular space] + L-lysine [cytosol] → H+ [cytosol] + L-lysine [extracellular space]. L-lysine transport out via proton antiport (cytoplasm to extracellular), encoded by U3K_RS07935.
- H+ [extracellular space] + L-lactate [extracellular space] ⇌ H+ [cytosol] + L-lactate [cytosol]. L-Lactate Reversible Transport via Proton Symport, encoded by U3K_RS04595 or U3K_RS16305.
- L-malate [extracellular space] + Sodium [extracellular space] ⇌ L-malate [cytosol] + Sodium [cytosol]. na1[c]/malate symporter, encoded by U3K_RS17910.
- H+ [extracellular space] + L-malate [extracellular space] ⇌ H+ [cytosol] + L-malate [cytosol]. L-malate reversible transport via proton symport, encoded by U3K_RS17910.
- ATP [cytosol] + H2O [cytosol] + Maltohexaose [extracellular space] → ADP [cytosol] + H+ [cytosol] + Maltohexaose [cytosol] + phosphate [cytosol]. maltohexaose transport via ABC system, encoded by U3K_RS05115 or U3K_RS05120 or U3K_RS05105 or U3K_RS05110.
- ATP [cytosol] + H2O [cytosol] + maltotriose [extracellular space] → ADP [cytosol] + H+ [cytosol] + maltotriose [cytosol] + phosphate [cytosol]. Maltotriose transport via ABC system (EC 3.6.3), encoded by U3K_RS05120 and U3K_RS05105 and U3K_RS05115 and U3K_RS05110.
- ATP [cytosol] + H2O [cytosol] + Maltose [extracellular space] → ADP [cytosol] + H+ [cytosol] + Maltose [cytosol] + phosphate [cytosol]. maltose transport via ABC system (EC 3.6.3.19), encoded by U3K_RS05105 or U3K_RS05105 or (U3K_RS05115 and U3K_RS05110 and U3K_RS05120).
- Maltose [extracellular space] + Phosphoenolpyruvate [cytosol] → Maltose 6-phosphate [cytosol] + Pyruvate [cytosol]. maltose transport via PEP:Pyr PTS, encoded by U3K_RS05245 and U3K_RS09225 and U3K_RS05245 and unknown gene.
- D-Mannose 6-phosphate [extracellular space] + 2 phosphate [cytosol] → D-Mannose 6-phosphate [cytosol] + 2 phosphate [extracellular space]. Mannose-6-phosphate transport via phosphate antiport, encoded by U3K_RS05145.
- ATP [cytosol] + H2O [cytosol] + D-Mannose [extracellular space] → ADP [cytosol] + H+ [cytosol] + D-Mannose [cytosol] + phosphate [cytosol]. mannose transport via ABC transporter, no gene assigned.
- D-Mannose [extracellular space] + Phosphoenolpyruvate [cytosol] → D-Mannose 6-phosphate [cytosol] + Pyruvate [cytosol]. D-mannose transport via PEP:Pyr PTS, encoded by unknown gene and U3K_RS17650 and U3K_RS09225 and U3K_RS17650 and U3K_RS17650.
- ATP [cytosol] + H2O [cytosol] + L-methionyl-L-alanine [extracellular space] → ADP [cytosol] + H+ [cytosol] + L-methionyl-L-alanine [cytosol] + phosphate [cytosol]. L-methionyl-L-alanine transport via ABC system, encoded by (U3K_RS08785 or U3K_RS08765) or (U3K_RS08795 or U3K_RS08755) or (U3K_RS08760 or U3K_RS08780) or U3K_RS16795 or (U3K_RS08770 or U3K_RS08775 or U3K_RS05220).
- ATP [cytosol] + H2O [cytosol] + D-Methionine [extracellular space] → ADP [cytosol] + H+ [cytosol] + D-Methionine [cytosol] + phosphate [cytosol]. D-methionine transport via ABC system, encoded by (U3K_RS06180 or U3K_RS08000) and unknown gene and (U3K_RS06185 or U3K_RS08005).
- ATP [cytosol] + H2O [cytosol] + L-Methionine Sulfoxide [extracellular space] → ADP [cytosol] + H+ [cytosol] + L-Methionine Sulfoxide [cytosol] + phosphate [cytosol]. L-methionine S-oxide transport via ABC system, encoded by (U3K_RS06185 or U3K_RS08005) and unknown gene and (U3K_RS06180 or U3K_RS08000).
- ATP [cytosol] + H2O [cytosol] + L-methionine-R-sulfoxide [extracellular space] → ADP [cytosol] + H+ [cytosol] + L-methionine-R-sulfoxide [cytosol] + phosphate [cytosol]. L-methionine R-oxide transport via ABC system, encoded by (U3K_RS08000 or U3K_RS06180) and unknown gene and (U3K_RS06185 or U3K_RS08005).
- ATP [cytosol] + H2O [cytosol] + L-methionine [extracellular space] → ADP [cytosol] + H+ [cytosol] + L-methionine [cytosol] + phosphate [cytosol]. L-methionine transport via ABC system, encoded by 1158699.3.2694_28.peg or 1158699.3.2696_26.peg or 1158699.3.384_23.peg or 1158699.3.736_23.peg.
- H+ [extracellular space] + L-methionine [extracellular space] ⇌ H+ [cytosol] + L-methionine [cytosol]. L-methionine reversible transport via proton symport, encoded by 1158699.3.2341.peg.
- Menaquinone 8 [cytosol] ⇌ Menaquinone 8 [extracellular space]. Menaquinone Secretion/ Uptake (Menaquinone 8), no gene assigned.
- D-Mannitol [extracellular space] + Phosphoenolpyruvate [cytosol] → D-Mannitol 1-phosphate [cytosol] + Pyruvate [cytosol]. mannitol transport via PEP:Pyr PTS, encoded by U3K_RS15255 and U3K_RS09225 and U3K_RS15265 and unknown gene and U3K_RS15255.
- ATP [cytosol] + H2O [cytosol] + Mn2+ [extracellular space] → ADP [cytosol] + H+ [cytosol] + Mn2+ [cytosol] + phosphate [cytosol]. manganese transport via ABC system (EC 3.6.3.35), encoded by U3K_RS07100 and U3K_RS07095 and unknown gene and U3K_RS07090.
- H+ [extracellular space] + Mn2+ [extracellular space] → H+ [cytosol] + Mn2+ [cytosol]. manganese transport in via proton symport, encoded by U3K_RS09330.
- Menaquinone 7 [cytosol] → Menaquinone 7 [extracellular space]. Menaquinone 7 secretion, no gene assigned.
- H+ [cytosol] + Nicotinate [cytosol] ⇌ H+ [extracellular space] + Nicotinate [extracellular space]. Nicotinic acid transport by proton symport reversible, no gene assigned.
- H+ [extracellular space] + Sodium [cytosol] → H+ [cytosol] + Sodium [extracellular space]. sodium transport out via proton antiport, encoded by (U3K_RS16660 or U3K_RS08865 or U3K_RS07080) or ((U3K_RS07080 or U3K_RS08865 or U3K_RS16660) and U3K_RS15975).
- H+ [cytosol] + Nicotinamide [cytosol] ⇌ H+ [extracellular space] + Nicotinamide [extracellular space]. Nicotinamide transport by proton symport reversible, no gene assigned.
- Ammonium [extracellular space] ⇌ Ammonium [cytosol]. Transport of Ammonium ion (EC 3.2.1.18), no gene assigned.
- ATP [cytosol] + H2O [cytosol] + nickel [extracellular space] → ADP [cytosol] + H+ [cytosol] + nickel [cytosol] + phosphate [cytosol]. nickel transport via ABC system (EC 3.6.3.24), encoded by U3K_RS17925.
- H+ [extracellular space] + Nitrate [extracellular space] → H+ [cytosol] + Nitrate [cytosol]. nitrate transport in via proton symport, encoded by U3K_RS16405.
- Nitrite [cytosol] + Nitrate [extracellular space] → Nitrite [extracellular space] + Nitrate [cytosol]. nitrate transport in via nitrite antiport, encoded by 1158699.3.2404_15.peg.
- O2 [extracellular space] → O2 [cytosol]. O2 transport in via diffusion, no gene assigned.
- ATP [cytosol] + H2O [cytosol] + Lead [cytosol] → ADP [cytosol] + H+ [cytosol] + Lead [extracellular space] + phosphate [cytosol]. Lead (Pb+2) ABC transporter, encoded by U3K_RS17235.
- Pimelate [extracellular space] ⇌ Pimelate [cytosol]. pimelate transport via diffusion, reversible, no gene assigned.
- ATP [cytosol] + H2O [cytosol] + phosphate [extracellular space] → ADP [cytosol] + H+ [cytosol] + 2 phosphate [cytosol]. phosphate transport via ABC system (EC 3.6.3.27), encoded by U3K_RS11120 and U3K_RS11115 and U3K_RS11130 and U3K_RS11125.
- H+ [extracellular space] + phosphate [extracellular space] → H+ [cytosol] + phosphate [cytosol]. PIt6b irreversible, encoded by U3K_RS07255.
- 3 Sodium [extracellular space] + phosphate [extracellular space] → 3 Sodium [cytosol] + phosphate [cytosol]. PIt7ir, encoded by U3K_RS04570.
- Sodium [extracellular space] + (R)-Pantothenate [extracellular space] → Sodium [cytosol] + (R)-Pantothenate [cytosol]. Pantothenate sodium symporter, encoded by 1158699.3.1935_1.peg.
- H+ [cytosol] + Diphosphate [cytosol] → H+ [extracellular space] + Diphosphate [extracellular space]. Diphosphate export via proton symport, encoded by U3K_RS07255.
- L-proline [extracellular space] ⇌ L-proline [cytosol]. Transport of Proline via Pat4, encoded by U3K_RS06810.
- H+ [extracellular space] + L-proline [extracellular space] → H+ [cytosol] + L-proline [cytosol]. L proline transport in via proton symport, encoded by U3K_RS06810.
- Sodium [extracellular space] + L-proline [extracellular space] → Sodium [cytosol] + L-proline [cytosol]. Na+/Proline-L Symporter, encoded by U3K_RS14110.
- ATP [cytosol] + H2O [cytosol] + Putrescine [extracellular space] → ADP [cytosol] + H+ [cytosol] + phosphate [cytosol] + Putrescine [cytosol]. Putrescine-ABC transport (EC 3.6.3.31), encoded by U3K_RS09315 and unknown genes and U3K_RS09305 and U3K_RS09300 and U3K_RS09310 and unknown gene.
- H+ [extracellular space] + Riboflavin [extracellular space] ⇌ H+ [cytosol] + Riboflavin [cytosol]. riboflavin transport in via proton symport reversible, encoded by U3K_RS11585.
- Phosphoenolpyruvate [cytosol] + Salicin [extracellular space] → Pyruvate [cytosol] + Salicin 6-phosphate [cytosol]. salicin transport via PEP:Pyr PTS, encoded by unknown gene and U3K_RS09225 and unknown genes.
- Phosphoenolpyruvate [cytosol] + D-glucitol [extracellular space] → Pyruvate [cytosol] + D-Sorbitol 6-phosphate [cytosol]. D sorbitol transport via PEPPyr PTS, encoded by unknown genes and U3K_RS09225 and unknown genes.
- H+ [extracellular space] + L-serine [extracellular space] ⇌ H+ [cytosol] + L-serine [cytosol]. L-serine reversible transport via proton symport, encoded by U3K_RS12855 or U3K_RS16655.
- ATP [cytosol] + H2O [cytosol] + Siroheme [extracellular space] → ADP [cytosol] + H+ [cytosol] + phosphate [cytosol] + Siroheme [cytosol]. Siroheme transport via ABC system, no gene assigned.
- H+ [extracellular space] + sulfate [extracellular space] ⇌ H+ [cytosol] + sulfate [cytosol]. sulfate transport in via proton symport, no gene assigned.
- ATP [cytosol] + H2O [cytosol] + Spermidine [extracellular space] → ADP [cytosol] + H+ [cytosol] + phosphate [cytosol] + Spermidine [cytosol]. spermidine transport via ABC system (EC 3.6.3.31), encoded by U3K_RS09315 and unknown genes and U3K_RS09305 and U3K_RS09300 and unknown gene and U3K_RS09310.
- H+ [extracellular space] + Succinate [extracellular space] ⇌ H+ [cytosol] + Succinate [cytosol]. succinate transport via proton symport, no gene assigned.
- Phosphoenolpyruvate [cytosol] + Sucrose [extracellular space] → Pyruvate [cytosol] + Sucrose 6-phosphate [cytosol]. sucrose transport via PEP:Pyr PTS (EC 2.7.1.69), encoded by U3K_RS09225 and U3K_RS16360 and U3K_RS16360 and unknown gene.
- H+ [extracellular space] + Thymidine [extracellular space] ⇌ H+ [cytosol] + Thymidine [cytosol]. Thymidine Transport in via Proton Symport Reversible, encoded by U3K_RS06550.
- Sodium [extracellular space] + Thymidine [extracellular space] → Sodium [cytosol] + Thymidine [cytosol]. Thymidine Transport in via Sodium Symport, encoded by U3K_RS05585.
- ATP [cytosol] + H2O [cytosol] + Thiamin [extracellular space] → ADP [cytosol] + H+ [cytosol] + phosphate [cytosol] + Thiamin [cytosol]. thiamine transport via ABC system, no gene assigned.
- Thiamin [extracellular space] ⇌ Thiamin [cytosol]. Thiamine Transprot (Passive - Red Blood Cell), no gene assigned.
- H+ [extracellular space] + Trimethylamine N-oxide [extracellular space] ⇌ H+ [cytosol] + Trimethylamine N-oxide [cytosol]. Trimethylamine N-oxide transport via proton symport, reversible, no gene assigned.
- H+ [extracellular space] + trimethylamine [extracellular space] ⇌ H+ [cytosol] + trimethylamine [cytosol]. Trimethylamine transport via proton symport, reversible, no gene assigned.
- Phosphoenolpyruvate [cytosol] + Trehalose [extracellular space] → Pyruvate [cytosol] + alpha,alpha-Trehalose 6-phosphate [cytosol]. trehalose transport via PEP:Pyr PTS (EC 2.7.1.69), encoded by U3K_RS09225 and U3K_RS06240 and U3K_RS06240 and unknown gene.
- H+ [extracellular space] + uracil [extracellular space] → H+ [cytosol] + uracil [cytosol]. uracil transport in via proton symport, encoded by U3K_RS09890.
- Urea [extracellular space] ⇌ Urea [cytosol]. Urea Transport via Facilitate Diffusion, encoded by U3K_RS15910.
- H+ [extracellular space] + Uridine [extracellular space] ⇌ H+ [cytosol] + Uridine [cytosol]. Uridine Transport in via Proton Symport Reversible, encoded by U3K_RS06550.
- Sodium [extracellular space] + Uridine [extracellular space] → Sodium [cytosol] + Uridine [cytosol]. Uridine Transport in via Sodium Symport, encoded by U3K_RS05585.
- H+ [extracellular space] + L-valine [extracellular space] ⇌ H+ [cytosol] + L-valine [cytosol]. L-valine reversible transport via proton symport, encoded by U3K_RS04970 or U3K_RS05550 or U3K_RS11220.
- Sodium [extracellular space] + L-valine [extracellular space] → Sodium [cytosol] + L-valine [cytosol]. L-Valine Transport in via Sodium Symport, encoded by 1158699.3.1383_27.peg.
- H+ [extracellular space] + Xanthine [extracellular space] → H+ [cytosol] + Xanthine [cytosol]. xanthine transport in via proton symport, encoded by 1158699.3.335.peg.
- ATP [cytosol] + H2O [cytosol] + Zinc [extracellular space] → ADP [cytosol] + H+ [cytosol] + phosphate [cytosol] + Zinc [cytosol]. zinc transport via ABC system (EC 3.6.3.5), encoded by U3K_RS12180 and unknown gene and U3K_RS12185.
- L-glutamate [extracellular space] + Sodium [extracellular space] → L-glutamate [cytosol] + Sodium [cytosol]. Major Facilitator (Mfs) Tcdb:2.A.18.6.3, encoded by U3K_RS16195.
- formaldehyde [extracellular space] ⇌ formaldehyde [cytosol]. Free Diffusion, no gene assigned.
- Chloride [extracellular space] ⇌ Chloride [cytosol]. Major Facilitator(MFS) TCDB:2.A.1.14.6, no gene assigned.
- 7-Aminoclonazepam [extracellular space] ⇌ 7-Aminoclonazepam [cytosol]. 7-Aminoclonazepam transport, reversible, hypothetical reaction, no gene assigned.
- 7-Amino Nitrozepam [extracellular space] ⇌ 7-Amino Nitrozepam [cytosol]. 7-Amino Nitrozepam transport, reversible, hypothetical reaction, no gene assigned.
- Chloramphenicol [extracellular space] ⇌ Chloramphenicol [cytosol]. Chloramphenicol transport, reversible, hypothetical reaction, no gene assigned.
- Clonazepam [extracellular space] ⇌ Clonazepam [cytosol]. Clonazepam transport, reversible, hypothetical reaction, no gene assigned.
- Nitrosochloramphenicol [extracellular space] ⇌ Nitrosochloramphenicol [cytosol]. Nitrosochloramphenicol transport, reversible, hypothetical reaction, no gene assigned.
- Nitrazepam, Benzalin, Neozepam [extracellular space] ⇌ Nitrazepam, Benzalin, Neozepam [cytosol]. Nitrazepam transport, reversible, hypothetical reaction, no gene assigned.
- Adenosylcobalamin [extracellular space] + ATP [cytosol] + H2O [cytosol] → Adenosylcobalamin [cytosol] + ADP [cytosol] + H+ [cytosol] + phosphate [cytosol]. Adenosylcobalamin transport via ABC system, encoded by 1158699.3.2192_55.peg or 1158699.3.533_55.peg.
- Adenosylcobalamin [cytosol] → Adenosylcobalamin [extracellular space]. Release of B12 by SIMPle Diffusion, no gene assigned.
- ATP [cytosol] + Cob(I)alamin [extracellular space] + H2O [cytosol] → ADP [cytosol] + Cob(I)alamin [cytosol] + H+ [cytosol] + phosphate [cytosol]. Cob(1)alamin transport via ABC system (EC 3.6.3.33), no gene assigned.
- Cob(I)alamin [cytosol] → Cob(I)alamin [extracellular space]. Cobalamin secretion, no gene assigned.
- ATP [cytosol] + Cu2+ [extracellular space] + H2O [cytosol] → ADP [cytosol] + Cu2+ [cytosol] + H+ [cytosol] + phosphate [cytosol]. Copper transport via ABC system (EC 3.6.3.4), encoded by U3K_RS17235.
- ATP [cytosol] + Cu2+ [cytosol] + H2O [cytosol] → ADP [cytosol] + Cu2+ [extracellular space] + H+ [cytosol] + phosphate [cytosol]. Copper export via ATPase (EC 3.6.3, 3.6.3.4), encoded by U3K_RS17235.
- ATP [cytosol] + H2O [cytosol] + potassium [extracellular space] → ADP [cytosol] + H+ [extracellular space] + potassium [cytosol] + phosphate [cytosol]. H+/K+ Gastric/Non-Gastric P-ATPase And ABC ATPase (EC 3.6.3.10, 3.6.3.12), encoded by (U3K_RS04435 or U3K_RS14885) or (U3K_RS04430 or U3K_RS14890) or (U3K_RS14880 or U3K_RS04440).
- potassium [extracellular space] ⇌ potassium [cytosol]. potassium transport via uniport reversible (facilitated diffusion), no gene assigned.
- H+ [extracellular space] + potassium [cytosol] → H+ [cytosol] + potassium [extracellular space]. potassium proton antiporter irreversible, encoded by U3K_RS09245.
- potassium [cytosol] + Ammonium [extracellular space] → potassium [extracellular space] + Ammonium [cytosol]. ammonium transport out via K+ antiport, encoded by U3K_RS14695.
- ATP [cytosol] + H2O [cytosol] + magnesium [extracellular space] → ADP [cytosol] + H+ [cytosol] + magnesium [cytosol] + phosphate [cytosol]. magnesium transport via ABC system (EC 3.6.3.2), no gene assigned.
- magnesium [cytosol] ⇌ magnesium [extracellular space]. magnesium transport in/out via permease (no H+), encoded by U3K_RS16205 or U3K_RS16355.
- ATP [cytosol] + H2O [cytosol] + D-ribose [cytosol] → ADP [cytosol] + H+ [cytosol] + phosphate [cytosol] + D-ribose [extracellular space]. D-ribose transport out via ABC system, encoded by U3K_RS05380 and unknown genes.
- ATP [cytosol] + H2O [cytosol] + D-ribose [extracellular space] → ADP [cytosol] + H+ [cytosol] + phosphate [cytosol] + D-ribose [cytosol]. D-ribose transport via ABC system (EC 3.6.3.17), encoded by (U3K_RS05380 and unknown genes or U3K_RS05385.